Geraniol degradation in Escherichia coli KTE143
Subsystem of AGORA2 Escherichia coli KTE143, a genome-scale metabolic model of Escherichia coli KTE143, version 2.01. It holds 4 reactions and 9 genes.

1. geranyl-diphosphate diphosphate-lyase [(3R)-linalool-forming]
   Geranyl diphosphate + H2O <-> (3R)-Linalool + Diphosphate  (cytosol)
   Genes: WP_001295939.1 or A1YW_RS17510

2. geranial:NAD+ oxidoreductase
   H2O + NAD+ + trans-Citral <-> Geranic acid + 2 H+ + NADH  (cytosol)
   Genes: A1YW_RS04795 or WP_001289165.1 or WP_000799956.1

3. 3-hydroxy-5-methylhex-4-enoyl-CoA:NAD+ oxidoreductase
   3-Hydroxy-5-methylhex-4-enoyl-CoA + NAD+ <-> 5-Methyl-3-oxo-4-hexenoyl-CoA + H+ + NADH  (cytosol)
   Genes: A1YW_RS10400 or A1YW_RS02425

4. 3-hydroxy-3-(4-methylpent-3-en-1-yl)glutaryl-CoA acetate-lyase
   3-Hydroxy-3-(4-methylpent-3-en-1-yl)glutaryl-CoA <-> 7-Methyl-3-oxo-6-octenoyl-CoA + Acetate  (cytosol)
   Genes: WP_000224706.1 or A1YW_RS05765